1247414.3 (emmamglass/PATHGENN): Glyoxylate and dicarboxylate metabolism
Organism: Neisseria gonorrhoeae NG-k51.05
8 reactions and 19 genes.
The model file names no subsystems; reactions are grouped by the subsystem or pathway that their identifiers have in BiGG, VMH, KEGG or MetaCyc, so a group may be only a fragment of its pathway.
The model names genes by KEGG entries, such as ngk:NGK_1550. These are probably homologs, not this organism's own genes.

reaction | equation | compartment | EC | gene rule | PMID
rxn19763_c: Aminomethyltransferase | Glycine + NAD + Tetrahydrofolate ⇌ NADH + CO2 + NH3 + 5-10-Methylenetetrahydrofolate | cytosol | 1.4.4.2, 1.8.1.4, 2.1.2.10 | ngk:NGK_1550 or ngk:NGK_0885 or ngk:NGK_1656 or ngk:NGK_1659 or age:AA314_08926 or ngk:NGK_0874 or ngk:NGK_1362 | -
rxn31785_c: Glycolaldehyde Dehydrogenase | Glycolaldehyde + H2O + NAD → Glycolate + NADH + 2 H+ | cytosol | 1.2.1.21 | ngk:NGK_2585 or nmp:NMBB_2252 | -
rxn34300_c: Glycolate dehydrogenase (NAD) | NAD + Glycolate ⇌ NADH + Glyoxalate + H+ | cytosol | 1.1.1.26, 1.1.1.29, 1.1.99.14 | ngk:NGK_2190 | -
rxn18964_c: 2-Keto-4-Hydroxyglutaric Aldolase | 4-Hydroxy-2-oxoglutarate ⇌ Pyruvate + Glyoxalate | cytosol | 4.1.3.16, 4.1.3.42 | ngk:NGK_1177 | -
rxn34231_c: (S)-2-Hydroxy-Acid Oxidase | O2 + Glycolate → H2O2 + Glyoxalate | cytosol | 1.1.3.15 | hyo:NNO_0313 or tcm:HL41_07295 | -
rxn31381_c: CAT | 2 H2O2 → 2 H2O + O2 | cytosol | 1.11.1.21, 1.11.1.6 | ngk:NGK_2512 | -
rxn35247_c: Phosphoglycolate Phosphatase, Glyoxysomal | 2-Phosphoglycolate + H2O → Phosphate + Glycolate | cytosol | 3.1.3.18 | lus:E5843_13070 or mico:GDR74_02335 or ngk:NGK_0730 or ngo:NGO0073 | -
rxn33328_c: Nad+ Oxidoreductase | NAD + Formate → NADH + CO2 | cytosol | 1.17.1.9, 1.2.1.2 | colw:A3Q33_18170 | -

Genes: ngk:NGK_1550, ngk:NGK_0885, ngk:NGK_1656, ngk:NGK_1659, age:AA314_08926, ngk:NGK_0874, ngk:NGK_1362, ngk:NGK_2585, nmp:NMBB_2252, ngk:NGK_2512, ngk:NGK_2190, hyo:NNO_0313, tcm:HL41_07295, lus:E5843_13070, mico:GDR74_02335, ngk:NGK_0730, ngo:NGO0073, ngk:NGK_1177, colw:A3Q33_18170